One subsystem of AGORA2 Streptococcus pneumoniae PCS125219, a genome-scale metabolic model of Streptococcus pneumoniae PCS125219, version 2.01: 52 reactions and 21 genes.

- N-Acetyl-beta-D-mannosaminyl-1,4-N-acetyl-D- glucosaminyldiphosphoundecaprenol + 45 CDPglycerol ⇌ 45 CMP + 45 proton + Prenol-45n teichoic acid in the cytosol. CDP-glycerol polyglycerophosphate glycerophosphotransferase, no gene assigned.
- 45 D-alanine + 45 ATP + Prenol-45n teichoic acid → 45 AMP + 45 Water + 45 Diphosphate + Prenol-45n teichoic acid-alanine substituted in the cytosol. D-alanine-polyphosphoribitol ligase, encoded by PCS125219_RS10680 and PCS125219_RS10695 and PCS125219_RS10690 and PCS125219_RS10685.
- Peptidoglycan polymer (n-1 subunits) + Prenol-45n teichoic acid-alanine substituted ⇌ glycerol teichoic acid (n=45), linked, D-ala substituted + Undecaprenyl phosphate in the cytosol. Teichoic acid D-alanine substituted export, no gene assigned.
- UDP-N-acetyl-alpha-D-glucosamine(2-) + Undecaprenyl phosphate → UMP + Undecaprenyl diphospho N-acetyl-glucosamine in the cytosol. UDP-N-acetylglucosamine:undecaprenylphosphate N-acetylglucosamine -1-phosphate transferase (EC 2.7.8.33), no gene assigned.
- Water + 30 UDP-N-acetyl-D-galactosamine(2-) + 30 UDPglucose ⇌ minor teichoic acid (acetylgalactosamine glucose phosphate, n=30) + 30 UDP + 30 UMP in the cytosol. Minor teichoic acid synthesis (n=30), no gene assigned.
- UDP-N-acetylmuramoyl-L-alanyl-gamma-D-glutamyl-L-lysyl-D-alanyl-D-alanine + Undecaprenyl phosphate → Undecaprenyl-diphospho-N-acetylmuramoyl-L-alanyl-gamma-D-glutamyl-L-lysyl-D-alanyl-D-alanine + UMP in the cytosol. phospho-N-acetylmuramoyl-pentapeptide-transferase (gamma-glutamate) (EC 2.7.8.13), encoded by PCS125219_RS04395.
- Undecaprenyl-diphospho-N-acetylmuramoyl-L-alanyl-gamma-D-glutamyl-L-lysyl-D-alanyl-D-alanine + UDP-N-acetyl-alpha-D-glucosamine(2-) → proton + Undecaprenyl-diphospho-N-acetylmuramoyl-(N-acetylglucosamine)-L-alanyl-gamma-D-glutamyl-L-lysyl-D-alanyl-D-alanine + UDP in the cytosol. UDP-N-acetylglucosamine-N-acetylmuramyl-(pentapeptide)pyrophosphoryl-undecaprenol N-acetylglucosamine transferase (EC 2.4.1.227), encoded by PCS125219_RS06220.
- ATP + Ammonium + Undecaprenyl-diphospho-N-acetylmuramoyl-(N-acetylglucosamine)-L-alanyl-gamma-D-glutamyl-L-lysyl-D-alanyl-D-alanine → ADP + proton + hydrogenphosphate + Undecaprenyl-diphospho-N-acetylmuramoyl-(N-acetylglucosamine)-L-alanyl-D-isoglutaminyl-L-lysyl-D-alanyl-D-alanine in the cytosol. glutamine synthetase (uaaGgla) (EC 6.3.1.2), encoded by PCS125219_RS08320.
- Undecaprenyl phosphate + UDP-N-acetylmuramoyl-L-alanyl-D-glutamyl-meso-2,6-diaminopimeloyl-D-alanyl-D-alanine → Undecaprenyl-diphospho-N-acetylmuramoyl-L-alanyl-D-glutamyl-meso-2,6-diaminopimeloyl-D-alanyl-D-alanine + UMP in the cytosol. phospho-N-acetylmuramoyl-pentapeptide-transferase (meso-2,6-diaminopimelate) (EC 2.7.8.13), encoded by PCS125219_RS04395.
- UDP-N-acetyl-alpha-D-glucosamine(2-) + Undecaprenyl-diphospho-N-acetylmuramoyl-L-alanyl-D-glutamyl-meso-2,6-diaminopimeloyl-D-alanyl-D-alanine → proton + Undecaprenyl-diphospho-N-acetylmuramoyl-(N-acetylglucosamine)-L-ala-D-glu-meso-2,6-diaminopimeloyl-D-ala-D-ala + UDP in the cytosol. UDP-N-acetylglucosamine-N-acetylmuramyl-(pentapeptide)pyrophosphoryl-undecaprenol N-acetylglucosamine transferase (EC 2.4.1.227), encoded by PCS125219_RS06220.
- ATP + Ammonium + Undecaprenyl-diphospho-N-acetylmuramoyl-(N-acetylglucosamine)-L-ala-D-glu-meso-2,6-diaminopimeloyl-D-ala-D-ala → ADP + proton + hydrogenphosphate + Undecaprenyl-diphospho-N-acetylmuramoyl-(N-acetylglucosamine)-L-alanyl-D-glutaminyl-meso-2,6-diaminopimeloyl-D-alanyl-D-alanine in the cytosol. glutamine synthetase (uaagmda) (EC 6.3.1.2), encoded by PCS125219_RS08320.
- Peptidoglycan polymer (n-1 subunits) + proton + Undecaprenyl-diphospho-N-acetylmuramoyl-(N-acetylglucosamine)-L-ala-D-glu-meso-2,6-diaminopimeloyl-D-ala-D-ala → Peptidoglycan polymer (n subunits) + Carbon dioxide + Undecaprenyl diphosphate in the cytosol. Peptidoglycan subunit synthesis, encoded by PCS125219_RS08880 or PCS125219_RS05750 or PCS125219_RS11160.
- Water + Undecaprenyl diphosphate → proton + hydrogenphosphate + Undecaprenyl phosphate in the cytosol. undecaprenyl-diphosphatase (EC 3.6.1.27), encoded by PCS125219_RS08490.
- Peptidoglycan polymer (n-1 subunits) + Prenol-45n teichoic acid-glucose substituted ⇌ glycerol teichoic acid (n=45), linked, glucose substituted + Undecaprenyl phosphate in the cytosol. Teichoic acid glucose substituted export, no gene assigned.
- Peptidoglycan polymer (n-1 subunits) + Prenol-45n teichoic acid ⇌ glycerol teichoic acid (n=45), linked, unsubstituted + Undecaprenyl phosphate in the cytosol. Teichoic acid unsubstituted export, no gene assigned.
- Prenol-45n teichoic acid + 45 UDPglucose ⇌ 45 proton + Prenol-45n teichoic acid-glucose substituted + 45 UDP in the cytosol. Polyglycerol-phosphate alpha-glucosyltransferase, no gene assigned.
- Acetyl-CoA + D-Glucosamine 1-phosphate → N-Acetyl-D-glucosamine 1-phosphate + Coenzyme A + proton in the cytosol. glucosamine-1-phosphate N-acetyltransferase (EC 2.3.1.157), encoded by 1159084.3.1708_5_4.peg.
- ATP + Ammonium + Undecaprenyl-diphospho-N-acetylmuramoyl-(N-acetylglucosamine)-L-alanyl-D-glutamyl-L-lysyl-D-alanyl-D-alanine → ADP + proton + hydrogenphosphate + Undecaprenyl-diphospho-N-acetylmuramoyl-(N-acetylglucosamine)-L-alanyl-D-glutaminyl-L-lysyl-D-alanyl-D-alanine in the cytosol. glutamine synthetase (uaaAgld) (EC 6.3.1.2), encoded by PCS125219_RS08320.
- Glycerol 3-phosphate + fa6coa,Iso-C16:0 CoA Isohexadecanoyl-CoA ⇌ 1-hexadecanoyl-sn-glycerol 3-phosphate + Coenzyme A in the cytosol. Hexadecanoyl(palmitoyl)-glycerol-3-phosphate O-acyltransferase, encoded by PCS125219_RS11195 and PCS125219_RS10725.
- 1,2-Diisoheptadecanoyl-sn-glycerol + UDPglucose ⇌ proton + Monoglucosyl-1,2 diisoheptadecanoylglycerol + UDP in the cytosol. isoheptadecanoyl-UDP-glucosyltransferase (monoglucosyl), no gene assigned.
- Monoglucosyl-1,2 diisoheptadecanoylglycerol + UDPglucose ⇌ Diglucosyl-1,2 diisoheptadecanoylglycerol + proton + UDP in the cytosol. isoheptadecanoyl-UDP-glucosyltransferase (diglucosyl), no gene assigned.
- 24 CDPglycerol + Diglucosyl-1,2 diisoheptadecanoylglycerol ⇌ 24 CMP + 24 proton + Isoheptadecanoyllipoteichoic acid (n=24), linked, unsubstituted in the cytosol. isoheptadecanoyl-lipoteichoic acid synthesis (n=24), linked, unsubstituted (EC 2.7.8.12), no gene assigned.
- Isoheptadecanoyllipoteichoic acid (n=24), linked, unsubstituted + 24 UDPglucose ⇌ 24 proton + Isoheptadecanoyllipoteichoic acid (n=24), linked, glucose substituted + 24 UDP in the cytosol. Isoheptadecanoyl-lipoteichoic acid synthesis n=24 linked glucose substituted, no gene assigned.
- 24 D-alanine + 24 ATP + Isoheptadecanoyllipoteichoic acid (n=24), linked, unsubstituted → 24 AMP + 24 Water + Isoheptadecanoyllipoteichoic acid (n=24), linked, D-alanine substituted + 24 Diphosphate in the cytosol. Isoheptadecanoyl-lipoteichoic acid synthesis n=24 unlinked D-alanine substituted, encoded by PCS125219_RS10680.
- Isoheptadecanoyllipoteichoic acid (n=24), linked, unsubstituted + 24 UDP-N-acetyl-alpha-D-glucosamine(2-) ⇌ 24 proton + Isoheptadecanoyllipoteichoic acid (n=24), linked, N-acetyl-D-glucosamine + 24 UDP in the cytosol. isoheptadecanoyl-lipoteichoic acid synthesis (n=24), linked, N-acetylglucosamine substituted (EC 2.7.8.-), no gene assigned.
- D-Glucosamine 1-phosphate ⇌ D-Glucosamine 6-phosphate in the cytosol. phosphoglucosamine mutase (EC 5.4.2.10), encoded by 1159084.3.1157_3.peg.
- Glycerol 3-phosphate + Stearoyl-CoA (n-C18:0CoA) → 1-octadecanoyl-sn-glycerol 3-phosphate + Coenzyme A in the cytosol. Stearoyl-glycerol-3-phosphate O-acyltransferase, encoded by PCS125219_RS10725 and PCS125219_RS11195.
- 1,2-Diacyl-sn-glycerol (dioctadecanoyl, n-C18:0) + UDPglucose → proton + Monoglucosyl-1,2 distearoylglycerol + UDP in the cytosol. Stearoyl-UDP-glucosyltransferase monoglucosyl, no gene assigned.
- Monoglucosyl-1,2 distearoylglycerol + UDPglucose → Diglucosyl-1,2 distearoylglycerol + proton + UDP in the cytosol. Stearoyl-UDP-glucosyltransferase diglucosyl, no gene assigned.
- 24 CDPglycerol + Diglucosyl-1,2 distearoylglycerol ⇌ 24 CMP + 24 proton + Stearoyllipoteichoic acid (n=24), linked, unsubstituted in the cytosol. stearoyl-lipoteichoic acid synthesis (n=24), linked, unsubstituted (EC 2.7.8.12), no gene assigned.
- Stearoyllipoteichoic acid (n=24), linked, unsubstituted + 24 UDPglucose ⇌ 24 proton + Stearoyllipoteichoic acid (n=24), linked, glucose substituted + 24 UDP in the cytosol. Stearoyl-lipoteichoic acsd synthesis n=24 linked glucose substituted, no gene assigned.
- 24 D-alanine + 24 ATP + Stearoyllipoteichoic acid (n=24), linked, unsubstituted → 24 AMP + 24 Water + 24 Diphosphate + Stearoyllipoteichoic acid (n=24), linked, D-alanine substituted in the cytosol. Stearoyl-lipoteichoic acid synthesis n=24 unlinked D-alanine substituted, encoded by PCS125219_RS10680.
- Stearoyllipoteichoic acid (n=24), linked, unsubstituted + 24 UDP-N-acetyl-alpha-D-glucosamine(2-) ⇌ 24 proton + Stearoyllipoteichoic acid (n=24), linked, N-acetyl-D-glucosamine + 24 UDP in the cytosol. stearoyl-lipoteichoic acid synthesis (n=24), linked, N-acetylglucosamine substituted (EC 2.7.8.-), no gene assigned.
- Glycerol 3-phosphate + Tetradecanoyl-CoA (n-C14:0CoA) ⇌ 1-tetradecanoyl-sn-glycerol 3-phosphate + Coenzyme A in the cytosol. Tetradecanoyl-CoA(myristoyl)-glycerol-3-phosphate O-acyltransferase, encoded by PCS125219_RS10725 and PCS125219_RS11195.
- dTDP-4-dehydro-6-deoxy-alpha-D-glucose(2-) → dTDP-4-dehydro-6-deoxy-L-mannose(2-) in the cytosol. DTDP-4-Dehydrorhamnose 3, 5-Epimerase (EC 5.1.3.13), encoded by PCS125219_RS08290.
- 24 CDPglycerol + Diglucosyl-1,2 dianteisoheptadecanoylglycerol ⇌ Anteisoheptadecanoyllipoteichoic acid (n=24), linked, unsubstituted + 24 CMP + 24 proton in the cytosol. anteisoheptadecanoyl-lipoteichoic acid synthesis (n=24), linked, unsubstituted (EC 2.7.8.12), no gene assigned.
- Anteisoheptadecanoyllipoteichoic acid (n=24), linked, unsubstituted + 24 UDPglucose ⇌ Anteisoheptadecanoyllipoteichoic acid (n=24), linked, glucose substituted + 24 proton + 24 UDP in the cytosol. Anteisoheptadecanoyl-lipoteichoic acid synthesis n=24 linked glucose substituted, no gene assigned.
- Anteisoheptadecanoyllipoteichoic acid (n=24), linked, unsubstituted + 24 D-alanine + 24 ATP → Anteisoheptadecanoyllipoteichoic acid (n=24), linked, D-alanine substituted + 24 AMP + 24 Water + 24 Diphosphate in the cytosol. Anteisoheptadecanoyl-lipoteichoic acid synthesis n=24 unlinked D-alanine substituted, encoded by PCS125219_RS10680.
- Anteisoheptadecanoyllipoteichoic acid (n=24), linked, unsubstituted + 24 UDP-N-acetyl-alpha-D-glucosamine(2-) ⇌ Anteisoheptadecanoyllipoteichoic acid (n=24), linked, N-acetyl-D-glucosamine + 24 proton + 24 UDP in the cytosol. anteisoheptadecanoyl-lipoteichoic acid synthesis (n=24), linked, N-acetylglucosamine substituted (EC 2.7.8.-), no gene assigned.
- 24 D-alanine + 24 ATP + Myristoyllipoteichoic acid (n=24), linked, unsubstituted → 24 AMP + 24 Water + Myristoyllipoteichoic acid (n=24), linked, D-alanine substituted + 24 Diphosphate in the cytosol. Myristoyl-lipoteichoic acid synthesis n=24 unlinked D-alanine substituted, encoded by PCS125219_RS10680.
- 24 D-alanine + 24 ATP + Palmitoyllipoteichoic acid (n=24), linked, unsubstituted → 24 AMP + 24 Water + Palmitoyllipoteichoic acid (n=24), linked, D-alanine substituted + 24 Diphosphate in the cytosol. Palmitoyl-lipoteichoic acid synthesis n=24 unlinked D-alanine substituted, encoded by PCS125219_RS10680.
- Anteisopentadecanoyllipoteichoic acid (n=24), linked, unsubstituted + 24 D-alanine + 24 ATP → Anteisopentadecanoyllipoteichoic acid (n=24), linked, D-alanine substituted + 24 AMP + 24 Water + 24 Diphosphate in the cytosol. Anteisopentadecanoyl-lipoteichoic acid synthesis n=24 unlinked D-alanine substituted, encoded by PCS125219_RS10680.
- 24 D-alanine + 24 ATP + Isotetradecanoyllipoteichoic acid (n=24), linked, unsubstituted → 24 AMP + 24 Water + Isotetradecanoyllipoteichoic acid (n=24), linked, D-alanine substituted + 24 Diphosphate in the cytosol. Isotetradecanoyl-lipoteichoic acid synthesis n=24 unlinked D-alanine substituted, encoded by PCS125219_RS10680.
- 24 D-alanine + 24 ATP + Isopentadecanoyllipoteichoic acid (n=24), linked, unsubstituted → 24 AMP + 24 Water + Isopentadecanoyllipoteichoic acid (n=24), linked, D-alanine substituted + 24 Diphosphate in the cytosol. Isopentadecanoyl-lipoteichoic acid synthesis n=24 unlinked D-alanine substituted, encoded by PCS125219_RS10680.
- 24 D-alanine + 24 ATP + Isohexadecanoyllipoteichoic acid (n=24), linked, unsubstituted → 24 AMP + 24 Water + Isohexadecanoyllipoteichoic acid (n=24), linked, D-alanine substituted + 24 Diphosphate in the cytosol. Isohexadecanoyl-lipoteichoic acid synthesis n=24 unlinked D-alanine substituted, encoded by PCS125219_RS10680.
- proton + Nicotinamide adenine dinucleotide phosphate - reduced + UDP-N-acetyl-3-O-(1-carboxyvinyl)-D-glucosamine → Nicotinamide adenine dinucleotide phosphate + UDP-N-acetylmuramate in the cytosol. UDP-N-acetylenolpyruvoylglucosamine reductase (EC 1.1.1.158), encoded by PCS125219_RS04775.
- L-alanine + ATP + UDP-N-acetylmuramate → ADP + proton + hydrogenphosphate + UDP-N-acetylmuramoyl-L-alanine in the cytosol. UDP-N-acetylmuramoyl-L-alanine synthetase (EC 6.3.2.8), encoded by PCS125219_RS13640.
- ATP + D-Glutamate + UDP-N-acetylmuramoyl-L-alanine → ADP + proton + hydrogenphosphate + UDP-N-acetylmuramoyl-L-alanyl-D-glutamate in the cytosol. UDP-N-acetylmuramoyl-L-alanyl-D-glutamate synthetase (EC 6.3.2.9), encoded by PCS125219_RS06215.
- meso-2,6-Diaminoheptanedioate + ATP + UDP-N-acetylmuramoyl-L-alanyl-D-glutamate → ADP + proton + hydrogenphosphate + UDP-N-acetylmuramoyl-L-alanyl-D-gamma-glutamyl-meso-2,6-diaminopimelate in the cytosol. UDP-N-acetylmuramoyl-L-alanyl-D-glutamyl-meso-2,6-diaminopimelate synthetase (EC 6.3.2.13), no gene assigned.
- D-Alanyl-D-alanine + ATP + UDP-N-acetylmuramoyl-L-alanyl-D-gamma-glutamyl-meso-2,6-diaminopimelate → ADP + proton + hydrogenphosphate + UDP-N-acetylmuramoyl-L-alanyl-D-glutamyl-meso-2,6-diaminopimeloyl-D-alanyl-D-alanine in the cytosol. UDP-N-acetylmuramoyl-L-alanyl-D-glutamyl-meso-2,6-diaminopimeloyl-D-alanyl-D-alanine synthetase (EC 6.3.2.15), no gene assigned.
- Farnesyl diphosphate + 8 Isopentenyl diphosphate → 8 Diphosphate + Undecaprenyl diphosphate in the cytosol. Undecaprenyl diphosphate synthase (EC 2.5.1.31), encoded by PCS125219_RS04065.
- 2-Octaprenyl-6-methoxy-1,4-benzoquinone + S-Adenosyl-L-methionine → 2-Octaprenyl-3-methyl-6-methoxy-1,4-benzoquinone + S-Adenosyl-L-homocysteine + proton in the cytosol. URFGTT (EC 2.1.1.-), encoded by 1159084.3.1139_13.peg.

Subsystem: Cell wall biosynthesis